Cardiolipin Biosynthesis CL(16:1(9Z)/16:1(9Z)/16:0/20:4(5Z,8Z,11Z,14Z)) (SMP0209736)

Organism: Homo sapiens
Category: Metabolite Pathway / Metabolic

Description
Cardiolipin (CL) is an important component of the inner mitochondrial membrane where it constitutes about 20% of the total lipid composition. It is essential for the optimal function of numerous enzymes that are involved in mitochondrial energy metabolism (Wikipedia). Cardiolipin biosynthesis occurs mainly in the mitochondria, but there also exists an alternative synthesis route for CDP-diacylglycerol that takes place in the endoplasmic reticulum. This second route may supplement this pathway. All membrane-localized enzymes are coloured dark green in the image. First, dihydroxyacetone phosphate (or glycerone phosphate) from glycolysis is used by the cytosolic enzyme glycerol-3-phosphate dehydrogenase [NAD(+)] to synthesize sn-glycerol 3-phosphate. Second, the mitochondrial outer membrane enzyme glycerol-3-phosphate acyltransferase esterifies an acyl-group to the sn-1 position of sn-glycerol 3-phosphate to form 1-acyl-sn-glycerol 3-phosphate (lysophosphatidic acid or LPA). Third, the enzyme 1-acyl-sn-glycerol-3-phosphate acyltransferase converts LPA into phosphatidic acid (PA or 1,2-diacyl-sn-glycerol 3-phosphate) by esterifying an acyl-group to the sn-2 position of the glycerol backbone. PA is then transferred to the inner mitochondrial membrane to continue cardiolipin synthesis. Fourth, magnesium-dependent phosphatidate cytidylyltransferase catalyzes the conversion of PA into CDP-diacylglycerol. Fifth, CDP-diacylglycerol--glycerol-3-phosphate 3-phosphatidyltransferase synthesizes phosphatidylglycerophosphate (PGP). Sixth, phosphatidylglycerophosphatase and protein-tyrosine phosphatase dephosphorylates PGP to form phosphatidylglycerol (PG). Last, cardiolipin synthase catalyzes the synthesis of cardiolipin by transferring a phosphatidyl group from a second CDP-diacylglycerol to PG. It requires a divalent metal cation cofactor.

References
PMID 16678169, PMID 21173190, PMID 22409430, PMID 16460752, PMID 24549054, PMID 7772607, PMID 14702039, PMID 17974005